Biotin metabolism in Shewanella oneidensis
Subsystem of Shewanella_oneidensis_MR-1_SEED_model (cdanielmachado/carveme_paper), a genome-scale metabolic model of Shewanella oneidensis. It holds 3 reactions and 3 genes.
The model file names no subsystems; reactions are grouped by the subsystem or pathway that their identifiers have in BiGG, VMH, KEGG or MetaCyc, so a group may be only a fragment of its pathway.

1. 6 Carboxyhexanoyl CoA L alanine C carboxyhexanoyltransferase decarboxylating, EC 2.3.1.47
   L-Alanine + H+ + Pimeloyl-CoA => CoA + CO2 + 8-Amino-7-oxononanoate  (cytosol_0)
   Genes: SO2739

2. S-Adenosyl-L-methionine:8-amino-7-oxononanoate aminotransferase, EC 2.6.1.62
   S-Adenosyl-L-methionine + 8-Amino-7-oxononanoate <=> 7-8-Diaminononanoate + S-Adenosyl-4-methylthio-2-oxobutanoate  (cytosol_0)
   Genes: SO2741

3. 7,8-Diaminononanoate:carbon-dioxide cyclo-ligase, EC 6.3.3.3
   ATP + CO2 + 7-8-Diaminononanoate => ADP + Phosphate + 3 H+ + Dethiobiotin  (cytosol_0)
   Genes: SO2737